Fructose and mannose metabolism in Acinetobacter baumannii Naval 13
Subsystem of AGORA2 Acinetobacter baumannii Naval 13, a genome-scale metabolic model of Acinetobacter baumannii Naval 13, version 2.01. It holds 3 reactions and 4 genes.

1. D-Fructose 1-Phosphate D-Glyceraldehyde-3-Phosphate-Lyase (FBA2), EC 4.1.2.13
   D-Fructose 1-phosphate <-> Dihydroxyacetone phosphate + D-Glyceraldehyde  (cytosol)
   Genes: ACINNAV13_RS04920
   Rhea 30854; KEGG R02568; MetaNetX MNXR99460

2. Phosphomannomutase (PMANM), EC 5.4.2.8
   D-Mannose 1-phosphate <-> D-Mannose 6-phosphate  (cytosol)
   Genes: ACINNAV13_RS17915 or ACINNAV13_RS22830
   Rhea 11143; KEGG R01818; MetaNetX MNXR101729

3. Mannose-6-Phosphate Isomerase (MAN6PI), EC 5.3.1.8
   D-Mannose 6-phosphate <-> D-Fructose 6-phosphate  (cytosol)
   Genes: ACINNAV13_RS23165
   KEGG R01819; MetaNetX MNXR101382

Genes: ACINNAV13_RS04920, ACINNAV13_RS23165, ACINNAV13_RS17915, ACINNAV13_RS22830